Path2Models BMID000000142837: Cyanoamino acid metabolism
Organism: Chlamydia trachomatis L2b/Ams4
1 reaction and 2 genes.
The model assigns no subsystems; reactions are grouped by the KEGG pathway of their KEGG reaction, so a group may be only a fragment of its pathway. Arrows are two-way because the pipeline did not curate directions.

1. 5,10-Methylenetetrahydrofolate:glycine hydroxymethyltransferase (MNXR2619_i), EC 2.1.2.1
   (6R)-5,10-methylenetetrahydrofolate + H2O + glycine ⇌ L-serine + (6S)-5,6,7,8-tetrahydrofolate  (intracellular)
   Genes: L2BAMS4_00451 or MetaCyc_GJU4_458_MONOMER

Genes: L2BAMS4_00451, MetaCyc_GJU4_458_MONOMER